iTpar (maureencarey/paradigm): N-Glycan biosynthesis
Organism: an organism or community that the file does not name
10 reactions and 1 gene.
The model file names no subsystems; reactions are grouped by the subsystem or pathway that their identifiers have in BiGG, VMH, KEGG or MetaCyc, so a group may be only a fragment of its pathway.

1. Alpha-1,3-mannosyltransferase (doldpglcnacglcnacmanman) (G13MT)
   PP-Dol(-a1)GlcNAc(4-b1)GlcNAc(4-b1)Man + GDP-D-mannose => PP-Dol(-a1)GlcNAc(4-b1)GlcNAc(4-b1)Man(3-a1)Man + GDP + H+  (cytoplasm)

2. Alpha-1,6-mannosyltransferase (doldpglcnacglcnacman(man)man) (G16MTc)
   PP-Dol(-a1)GlcNAc(4-b1)GlcNAc(4-b1)Man(3-a1)Man + GDP-D-mannose => PP-Dol(-a1)GlcNAc(4-b1)GlcNAc(4-b1)Man[(6-a1)Man](3-a1)Man + GDP + H+  (cytoplasm)

3. Alpha-1,2-mannosyltransferase (doldpglcnacglcnacman(man)manman) (G12MT1c)
   PP-Dol(-a1)GlcNAc(4-b1)GlcNAc(4-b1)Man[(6-a1)Man](3-a1)Man + GDP-D-mannose => PP-Dol(-a1)GlcNAc(4-b1)GlcNAc(4-b1)Man[(6-a1)Man](3-a1)Man(2-a1)Man + GDP + H+  (cytoplasm)

4. Alpha-1,2-mannosyltransferase (doldpglcnacglcnacman(man)manmanman) (G12MT2c)
   PP-Dol(-a1)GlcNAc(4-b1)GlcNAc(4-b1)Man[(6-a1)Man](3-a1)Man(2-a1)Man + GDP-D-mannose => PP-Dol(-a1)GlcNAc(4-b1)GlcNAc(4-b1)Man[(6-a1)Man](3-a1)Man(2-a1)Man(2-a1)Man + GDP + H+  (cytoplasm)

5. UDP-GlcNAc:N-acetyl-D-glucosaminyl diphosphodolichol N-acetyl-D-glucosaminyltransferase (GLCNACT_cho), EC 2.4.1.141
   N-Acetyl-D-glucosaminyldiphosphodolichol + UDP-N-acetyl-D-glucosamine => N,N'-Diacetylchitobiosyldiphosphodolichol + H+ + UDP  (cytoplasm)
   Genes: TP02_0515

6. Trans,trans,cis-geranylgeranyl diphosphate synthase (FTc), EC 2.5.1.-
   Farnesyl diphosphate + Isopentenyl diphosphate => Diphosphate + Trans,trans,cis-Geranylgeranyl diphosphate  (cytoplasm)

7. UDP-GlcNAc:dolichyl-phosphate N-acetylglucosaminephosphotransferase (GLCNACPT)
   Dolichol phosphate C15H27O4P + 2 H+ + UDP-N-acetyl-D-glucosamine => PP-Dol(-a1)GlcNAc + UMP  (cytoplasm)

8. Dolichyl-phosphate beta-D-mannosyltransferase (DOLPMT)
   Dolichol phosphate C15H27O4P + GDP-D-mannose => Dolichyl phosphate D mannose + GDP  (cytoplasm)

9. Alpha-1,2-mannosyltransferase (doldpglcnacglcnacman(manmanman)manmanman) (G12MT3c)
   PP-Dol(-a1)GlcNAc(4-b1)GlcNAc(4-b1)Man[(6-a1)Man(3-a1)Man](3-a1)Man(2-a1)Man(2-a1)Man + Dolichyl phosphate D mannose => PP-Dol(-a1)GlcNAc(4-b1)GlcNAc(4-b1)Man[(6-a1)Man(3-a1)Man(2-a1)Man](3-a1)Man(2-a1)Man(2-a1)Man + Dolichol phosphate C15H27O4P + H+  (cytoplasm)

10. Alpha-1,2-mannosyltransferase (doldpglcnacglcnacman(man(manman)manman)manmanman) (G12MT4c)
   PP-Dol(-a1)GlcNAc(4-b1)GlcNAc(4-b1)Man[(6-a1)Man[(6-a1)Man](3-a1)Man(2-a1)Man](3-a1)Man(2-a1)Man(2-a1)Man + Dolichyl phosphate D mannose => PP-Dol(-a1)GlcNAc(4-b1)GlcNAc(4-b1)Man[(6-a1)Man[(6-a1)Man(2-a1)Man](3-a1)Man(2-a1)Man](3-a1)Man(2-a1)Man(2-a1)Man + Dolichol phosphate C15H27O4P + H+  (cytoplasm)